Metabolic pathways - Hydrogenophilus thermoluteolus (part 4 of 7)
KEGG pathway htl01100
Organism: Hydrogenophilus thermoluteolus (Prokaryotes > Bacteria > other Pseudomonadota > Hydrogenophilus)
Projected from a reference pathway through KEGG orthologs, so not all of it need apply to this organism.

## Cobalamin biosynthesis, anaerobic, uroporphyrinogen III => sirohydrochlorin => cobyrinate a,c-diamide (module M00924, partly present)
Step 13: Cobyrinate <=> Cob(II)yrinate a,c diamide. Cobyrinate + 2 L-Glutamine + 2 ATP + 2 H2O <=> Cob(II)yrinate a,c diamide + 2 L-Glutamate + 2 ADP + 2 Orthophosphate (R05815, EC 6.3.5.11). Catalysed by cobyrinic acid a,c-diamide synthase: HPTL_1938.

## KDO2-lipid A biosynthesis, Raetz pathway, LpxL-LpxM type (module M00060, partly present)
Step 1: UDP-N-acetyl-alpha-D-glucosamine <=> UDP-3-O-(3-hydroxytetradecanoyl)-N-acetylglucosamine. (3R)-3-Hydroxytetradecanoyl-[acyl-carrier protein] + UDP-N-acetyl-alpha-D-glucosamine <=> Acyl-carrier protein + UDP-3-O-(3-hydroxytetradecanoyl)-N-acetylglucosamine (R04567, EC 2.3.1.129). Catalysed by UDP-N-acetylglucosamine acyltransferase: HPTL_0869.
Step 2: UDP-3-O-(3-hydroxytetradecanoyl)-N-acetylglucosamine <=> UDP-3-O-(3-hydroxytetradecanoyl)-D-glucosamine. UDP-3-O-(3-hydroxytetradecanoyl)-N-acetylglucosamine + H2O <=> UDP-3-O-(3-hydroxytetradecanoyl)-D-glucosamine + Acetate (R04587, EC 3.5.1.108). Catalysed by UDP-3-O-[3-hydroxymyristoyl] N-acetylglucosamine deacetylase: lpxC (HPTL_0777).
Step 3: UDP-3-O-(3-hydroxytetradecanoyl)-D-glucosamine <=> UDP-2,3-bis(3-hydroxytetradecanoyl)glucosamine. UDP-3-O-(3-hydroxytetradecanoyl)-D-glucosamine + (3R)-3-Hydroxytetradecanoyl-[acyl-carrier protein] <=> UDP-2,3-bis(3-hydroxytetradecanoyl)glucosamine + Acyl-carrier protein (R04550, EC 2.3.1.191). Catalysed by UDP-3-O-[3-hydroxymyristoyl] glucosamine N-acyltransferase: HPTL_0867.
Step 4: UDP-2,3-bis(3-hydroxytetradecanoyl)glucosamine <=> Lipid X. UDP-2,3-bis(3-hydroxytetradecanoyl)glucosamine + H2O <=> UMP + Lipid X (R04549, EC 3.6.1.54). Catalysed by UDP-2,3-diacylglucosamine hydrolase: HPTL_1207.
Step 5: UDP-2,3-bis(3-hydroxytetradecanoyl)glucosamine + Lipid X <=> Lipid A disaccharide. UDP-2,3-bis(3-hydroxytetradecanoyl)glucosamine + Lipid X <=> UDP + Lipid A disaccharide (R04606, EC 2.4.1.182). Catalysed by lipid-A-disaccharide synthase: HPTL_0870.
Step 6: Lipid A disaccharide <=> 2,3,2'3'-Tetrakis(3-hydroxytetradecanoyl)-D-glucosaminyl-1,6-beta-D-glucosamine 1,4'-bisphosphate. ATP + Lipid A disaccharide <=> ADP + 2,3,2'3'-Tetrakis(3-hydroxytetradecanoyl)-D-glucosaminyl-1,6-beta-D-glucosamine 1,4'-bisphosphate (R04657, EC 2.7.1.130). Catalysed by tetraacyldisaccharide 4'-kinase: HPTL_1519.
Step 7: 2,3,2'3'-Tetrakis(3-hydroxytetradecanoyl)-D-glucosaminyl-1,6-beta-D-glucosamine 1,4'-bisphosphate <=> 3-Deoxy-D-manno-octulosonyl-lipid IV(A). 2,3,2'3'-Tetrakis(3-hydroxytetradecanoyl)-D-glucosaminyl-1,6-beta-D-glucosamine 1,4'-bisphosphate + CMP-3-deoxy-D-manno-octulosonate <=> 3-Deoxy-D-manno-octulosonyl-lipid IV(A) + CMP (R04658, EC 2.4.99.12). Catalysed by 3-deoxy-D-manno-octulosonic-acid transferase: HPTL_0732.
Step 8: 3-Deoxy-D-manno-octulosonyl-lipid IV(A) <=> KDO2-lipid IVA. 3-Deoxy-D-manno-octulosonyl-lipid IV(A) + CMP-3-deoxy-D-manno-octulosonate <=> KDO2-lipid IVA + CMP (R05074, EC 2.4.99.13). Catalysed by 3-deoxy-D-manno-octulosonic-acid transferase: HPTL_0732.
Step 9: KDO2-lipid IVA <=> Lauroyl-KDO2-lipid IV(A). Dodecanoyl-[acyl-carrier protein] + KDO2-lipid IVA <=> Lauroyl-KDO2-lipid IV(A) + Acyl-carrier protein (R05146, EC 2.3.1.241). Catalysed by Kdo2-lipid IVA lauroyltransferase/acyltransferase: HPTL_1845, HPTL_1846.
Step 10: Lauroyl-KDO2-lipid IV(A) <=> KDO2-lipid A. Reaction R05075. No gene is listed for this step.

## Reductive citrate cycle (Arnon-Buchanan cycle) (module M00173, partly present)
Step 1: Acetyl-CoA <=> Pyruvate. Reaction R01196 or R10866. No gene is listed for this step.
Step 2: Pyruvate <=> Phosphoenolpyruvate. ATP + Pyruvate + H2O <=> AMP + Phosphoenolpyruvate + Orthophosphate (R00199, EC 2.7.9.2). Catalysed by pyruvate, water dikinase: HPTL_1380.
Step 3: Phosphoenolpyruvate <=> Oxaloacetate. Orthophosphate + Oxaloacetate <=> H2O + Phosphoenolpyruvate + CO2 (R00345, EC 4.1.1.31). Catalysed by phosphoenolpyruvate carboxylase: ppc (HPTL_0293).
Step 4: Oxaloacetate <=> (S)-Malate. Reaction R00342 (mdh), as in step 10 of module M00009.
Step 5: (S)-Malate <=> Fumarate. Reaction R01082 (fumA), as in step 9 of module M00009.
Step 6: Fumarate <=> Succinate. Reaction R02164 (sdhA, sdhB, sdhC, sdhD), as in step 8 of module M00009.
Step 7: Succinate <=> Succinyl-CoA. Reaction R00405 (sucD, sucC), as in step 7 of module M00009.
Step 8: Succinyl-CoA <=> 2-Oxoglutarate. Reaction R01197. No gene is listed for this step.
Step 9: 2-Oxoglutarate <=> Isocitrate. Reaction R00267 (HPTL_1710), as in step 3 of module M00009.
Step 10: Isocitrate <=> cis-Aconitate. Reaction R01900 (HPTL_1714, acnA), as in step 2 of module M00009.
Step 11: cis-Aconitate <=> Citrate. Reaction R01325 (HPTL_1714, acnA), as in step 2 of module M00009.
Step 12: Citrate <=> (3S)-Citryl-CoA. Reaction R01322. No gene is listed for this step.
Step 13: (3S)-Citryl-CoA <=> Oxaloacetate + Acetyl-CoA. Reaction R00354. No gene is listed for this step.

## Riboflavin biosynthesis, plants and bacteria, GTP => riboflavin/FMN/FAD (module M00125, partly present)
Step 1: GTP <=> 2,5-Diamino-6-(5-phospho-D-ribosylamino)pyrimidin-4(3H)-one. GTP + 4 H2O <=> Formate + 2,5-Diamino-6-(5-phospho-D-ribosylamino)pyrimidin-4(3H)-one + 2 Orthophosphate (R00425, EC 3.5.4.25). Catalysed by 3,4-dihydroxy 2-butanone 4-phosphate synthase / GTP cyclohydrolase II: HPTL_2038.
Step 2: 2,5-Diamino-6-(5-phospho-D-ribosylamino)pyrimidin-4(3H)-one <=> 5-Amino-6-(5'-phosphoribosylamino)uracil. 2,5-Diamino-6-(5-phospho-D-ribosylamino)pyrimidin-4(3H)-one + H2O <=> 5-Amino-6-(5'-phosphoribosylamino)uracil + Ammonia (R03459, EC 3.5.4.26). Catalysed by diaminohydroxyphosphoribosylaminopyrimidine deaminase / 5-amino-6-(5-phosphoribosylamino)uracil reductase: ribD (HPTL_1284).
Step 3: 5-Amino-6-(5'-phosphoribosylamino)uracil <=> 5-Amino-6-(5'-phospho-D-ribitylamino)uracil. 5-Amino-6-(5'-phospho-D-ribitylamino)uracil + NADP+ <=> 5-Amino-6-(5'-phosphoribosylamino)uracil + NADPH + H+ (R03458, EC 1.1.1.193). Catalysed by diaminohydroxyphosphoribosylaminopyrimidine deaminase / 5-amino-6-(5-phosphoribosylamino)uracil reductase: ribD.
Step 4: 5-Amino-6-(5'-phospho-D-ribitylamino)uracil <=> 5-Amino-6-(1-D-ribitylamino)uracil. Reaction R07280. No gene is listed for this step.
Step 5: New starting compound: D-Ribulose 5-phosphate <=> L-3,4-Dihydroxybutan-2-one 4-phosphate. D-Ribulose 5-phosphate <=> L-3,4-Dihydroxybutan-2-one 4-phosphate + Formate (R07281, EC 4.1.99.12). Catalysed by 3,4-dihydroxy 2-butanone 4-phosphate synthase / GTP cyclohydrolase II: HPTL_2038.
Step 6: 5-Amino-6-(1-D-ribitylamino)uracil + L-3,4-Dihydroxybutan-2-one 4-phosphate <=> 6,7-Dimethyl-8-(D-ribityl)lumazine. 5-Amino-6-(1-D-ribitylamino)uracil + L-3,4-Dihydroxybutan-2-one 4-phosphate <=> 6,7-Dimethyl-8-(D-ribityl)lumazine + 2 H2O + Orthophosphate (R04457, EC 2.5.1.78). Catalysed by 6,7-dimethyl-8-ribityllumazine synthase: ribH (HPTL_2035).
Step 7: 6,7-Dimethyl-8-(D-ribityl)lumazine <=> Riboflavin. 2 6,7-Dimethyl-8-(D-ribityl)lumazine <=> Riboflavin + 5-Amino-6-(1-D-ribitylamino)uracil (R00066, EC 2.5.1.9). Catalysed by riboflavin synthase: HPTL_2039.
Step 8: Riboflavin <=> FMN. ATP + Riboflavin <=> ADP + FMN (R00549, EC 2.7.1.26). Catalysed by riboflavin kinase / FMN adenylyltransferase: ribF (HPTL_0326).
Step 9: FMN <=> FAD. ATP + FMN <=> Diphosphate + FAD (R00161, EC 2.7.7.2). Catalysed by riboflavin kinase / FMN adenylyltransferase: ribF.

## Deoxyribonucleotide biosynthesis, ADP/GDP/CDP/UDP => dATP/dGTP/dCTP/dUTP (module M00053, partly present)
Step 1: ADP <=> dADP. dADP + Thioredoxin disulfide + H2O <=> Thioredoxin + ADP (R02017, EC 1.17.4.1). Catalysed by ribonucleoside-diphosphate reductase alpha chain: HPTL_1508.
Step 2: dADP <=> dATP. ATP + dADP <=> ADP + dATP (R01137, EC 2.7.4.6). Catalysed by nucleoside-diphosphate kinase: ndk.
Step 3: New starting compound: GDP <=> dGDP. dGDP + Thioredoxin disulfide + H2O <=> GDP + Thioredoxin (R02019, EC 1.17.4.1). Catalysed by ribonucleoside-diphosphate reductase alpha chain: HPTL_1508.
Step 4: dGDP <=> dGTP. ATP + dGDP <=> ADP + dGTP (R01857, EC 2.7.4.6). Catalysed by nucleoside-diphosphate kinase: ndk.
Step 5: New starting compound: CDP <=> dCDP. dCDP + Thioredoxin disulfide + H2O <=> Thioredoxin + CDP (R02024, EC 1.17.4.1). Catalysed by ribonucleoside-diphosphate reductase alpha chain: HPTL_1508.
Step 6: dCDP <=> dCTP. ATP + dCDP <=> ADP + dCTP (R02326, EC 2.7.4.6). Catalysed by nucleoside-diphosphate kinase: ndk.
Step 7: New starting compound: UDP <=> dUDP. dUDP + Thioredoxin disulfide + H2O <=> Thioredoxin + UDP (R02018, EC 1.17.4.1). Catalysed by ribonucleoside-diphosphate reductase alpha chain: HPTL_1508.
Step 8: dUDP <=> dUTP. ATP + dUDP <=> ADP + dUTP (R02331, EC 2.7.4.6). Catalysed by nucleoside-diphosphate kinase: ndk.

## C5 isoprenoid biosynthesis, non-mevalonate pathway (module M00096, partly present)
Step 1: D-Glyceraldehyde 3-phosphate + Pyruvate <=> 1-Deoxy-D-xylulose 5-phosphate. Pyruvate + D-Glyceraldehyde 3-phosphate <=> 1-Deoxy-D-xylulose 5-phosphate + CO2 (R05636, EC 2.2.1.7). Catalysed by 1-deoxy-D-xylulose-5-phosphate synthase: HPTL_0319.
Step 2: 1-Deoxy-D-xylulose 5-phosphate <=> 2-C-Methyl-D-erythritol 4-phosphate. 2-C-Methyl-D-erythritol 4-phosphate + NADP+ <=> 1-Deoxy-D-xylulose 5-phosphate + NADPH + H+ (R05688, EC 1.1.1.267). Catalysed by 1-deoxy-D-xylulose-5-phosphate reductoisomerase: HPTL_0863.
Step 3: 2-C-Methyl-D-erythritol 4-phosphate <=> 4-(Cytidine 5'-diphospho)-2-C-methyl-D-erythritol. 2-C-Methyl-D-erythritol 4-phosphate + CTP <=> 4-(Cytidine 5'-diphospho)-2-C-methyl-D-erythritol + Diphosphate (R05633, EC 2.7.7.60). Catalysed by 2-C-methyl-D-erythritol 4-phosphate cytidylyltransferase: HPTL_1119.
Step 4: 4-(Cytidine 5'-diphospho)-2-C-methyl-D-erythritol <=> 2-Phospho-4-(cytidine 5'-diphospho)-2-C-methyl-D-erythritol. 4-(Cytidine 5'-diphospho)-2-C-methyl-D-erythritol + ATP <=> 2-Phospho-4-(cytidine 5'-diphospho)-2-C-methyl-D-erythritol + ADP (R05634, EC 2.7.1.148). Catalysed by 4-diphosphocytidyl-2-C-methyl-D-erythritol kinase: HPTL_1760.
Step 5: 2-Phospho-4-(cytidine 5'-diphospho)-2-C-methyl-D-erythritol <=> 2-C-Methyl-D-erythritol 2,4-cyclodiphosphate. 2-Phospho-4-(cytidine 5'-diphospho)-2-C-methyl-D-erythritol <=> 2-C-Methyl-D-erythritol 2,4-cyclodiphosphate + CMP (R05637, EC 4.6.1.12). Catalysed by 2-C-methyl-D-erythritol 2,4-cyclodiphosphate synthase: HPTL_1118.
Step 6: 2-C-Methyl-D-erythritol 2,4-cyclodiphosphate <=> 1-Hydroxy-2-methyl-2-butenyl 4-diphosphate. 2-C-Methyl-D-erythritol 2,4-cyclodiphosphate + 2 Reduced ferredoxin <=> 1-Hydroxy-2-methyl-2-butenyl 4-diphosphate + H2O + 2 Oxidized ferredoxin (R08689, EC 1.17.7.1). Catalysed by (E)-4-hydroxy-3-methylbut-2-enyl-diphosphate synthase: ispG (HPTL_0427). Alternatively: 1-Hydroxy-2-methyl-2-butenyl 4-diphosphate + H2O + Oxidized flavodoxin <=> 2-C-Methyl-D-erythritol 2,4-cyclodiphosphate + Reduced flavodoxin (R10859, EC 1.17.7.3). Catalysed by (E)-4-hydroxy-3-methylbut-2-enyl-diphosphate synthase: ispG.
Step 7: 1-Hydroxy-2-methyl-2-butenyl 4-diphosphate <=> Isopentenyl diphosphate. 1-Hydroxy-2-methyl-2-butenyl 4-diphosphate + 2 Reduced ferredoxin + 2 H+ <=> Isopentenyl diphosphate + 2 Oxidized ferredoxin + H2O (R05884, EC 1.17.7.4). Catalysed by 4-hydroxy-3-methylbut-2-en-1-yl diphosphate reductase: HPTL_0322.
Step 8: Isopentenyl diphosphate <=> Dimethylallyl diphosphate. Reaction R01123. No gene is listed for this step.

## Ubiquinone biosynthesis, O2-independent, prokaryotes, chorismate (+ polyprenyl-PP) => ubiquinol (module M00989, partly present)
Step 1: Chorismate <=> 4-Hydroxybenzoate. 4-Hydroxybenzoate + Pyruvate <=> Chorismate (R01302, EC 4.1.3.40). Catalysed by chorismate lyase: HPTL_1009.
Step 2: 4-Hydroxybenzoate + all-trans-Polyprenyl diphosphate <=> 4-Hydroxy-3-polyprenylbenzoate. all-trans-Polyprenyl diphosphate + 4-Hydroxybenzoate <=> 4-Hydroxy-3-polyprenylbenzoate + Diphosphate (R05000, EC 2.5.1.39). Catalysed by 4-hydroxybenzoate polyprenyltransferase: ubiA (HPTL_1010).
Step 3: 4-Hydroxy-3-polyprenylbenzoate <=> 2-Polyprenylphenol. 2-Polyprenylphenol + CO2 <=> 4-Hydroxy-3-polyprenylbenzoate (R04985, EC 4.1.1.98). Catalysed by 4-hydroxy-3-polyprenylbenzoate decarboxylase: HPTL_1096.
Step 4: 2-Polyprenylphenol <=> 2-Polyprenyl-6-hydroxyphenol. 2-Polyprenylphenol + Prephenate + Acceptor <=> 2-Polyprenyl-6-hydroxyphenol + Phenylpyruvate + CO2 + Reduced acceptor (R13439, EC 1.97.1.15). Catalysed by 2-(all-trans-polyprenyl)phenol 6-hydroxylase (prephenate) UbiU: HPTL_0292; 2-(all-trans-polyprenyl)phenol 6-hydroxylase (prephenate) UbiV: HPTL_0291.
Step 5: 2-Polyprenyl-6-hydroxyphenol <=> 2-Polyprenyl-6-methoxyphenol. 2-Polyprenyl-6-hydroxyphenol + S-Adenosyl-L-methionine <=> 2-Polyprenyl-6-methoxyphenol + S-Adenosyl-L-homocysteine (R08769, EC 2.1.1.222). Catalysed by 2-polyprenyl-6-hydroxyphenyl methylase / 3-demethylubiquinone-9 3-methyltransferase: HPTL_1841.
Step 6: 2-Polyprenyl-6-methoxyphenol <=> 2-Methoxy-6-all-trans-polyprenyl-1,4-benzoquinol. 2-Polyprenyl-6-methoxyphenol + Prephenate + Acceptor <=> 2-Methoxy-6-all-trans-polyprenyl-1,4-benzoquinol + Phenylpyruvate + CO2 + Reduced acceptor (R13440, EC 1.97.1.15). Catalysed by 2-(all-trans-polyprenyl)phenol 6-hydroxylase (prephenate) UbiU: HPTL_0292; 2-(all-trans-polyprenyl)phenol 6-hydroxylase (prephenate) UbiV: HPTL_0291.
Step 7: 2-Methoxy-6-all-trans-polyprenyl-1,4-benzoquinol <=> 5-Methoxy-2-methyl-3-(all-trans-polyprenyl)benzene-1,4-diol. S-Adenosyl-L-methionine + 2-Methoxy-6-all-trans-polyprenyl-1,4-benzoquinol <=> S-Adenosyl-L-homocysteine + 5-Methoxy-2-methyl-3-(all-trans-polyprenyl)benzene-1,4-diol (R09737, EC 2.1.1.201). Catalysed by demethylmenaquinone methyltransferase / 2-methoxy-6-polyprenyl-1,4-benzoquinol methylase: ubiE (HPTL_0093).
Step 8: 5-Methoxy-2-methyl-3-(all-trans-polyprenyl)benzene-1,4-diol <=> 3-Demethylubiquinol. 5-Methoxy-2-methyl-3-(all-trans-polyprenyl)benzene-1,4-diol + Prephenate + Acceptor <=> 3-Demethylubiquinol + Phenylpyruvate + CO2 + Reduced acceptor (R13441, EC 1.97.1.15). Catalysed by 2-(all-trans-polyprenyl)phenol 6-hydroxylase (prephenate) UbiU: HPTL_0292; 2-(all-trans-polyprenyl)phenol 6-hydroxylase (prephenate) UbiV: HPTL_0291.
Step 9: 3-Demethylubiquinol <=> Ubiquinol. S-Adenosyl-L-methionine + 3-Demethylubiquinol <=> S-Adenosyl-L-homocysteine + Ubiquinol (R12657, EC 2.1.1.64). Catalysed by 2-polyprenyl-6-hydroxyphenyl methylase / 3-demethylubiquinone-9 3-methyltransferase: HPTL_1841.

## Methionine biosynthesis, aspartate => homoserine => methionine (module M00017, partly present)
Step 1: L-Aspartate <=> 4-Phospho-L-aspartate. Reaction R00480 (HPTL_0856), as in step 1 of module M00016.
Step 2: 4-Phospho-L-aspartate <=> L-Aspartate 4-semialdehyde. Reaction R02291 (asd), as in step 2 of module M00016.
Step 3: L-Aspartate 4-semialdehyde <=> L-Homoserine. Reaction R01773 (HPTL_1234), as in step 3 of module M00018. Alternatively: Reaction R01775 (HPTL_1234), as in step 3 of module M00018.
Step 4: L-Homoserine <=> O-Succinyl-L-homoserine. Succinyl-CoA + L-Homoserine <=> CoA + O-Succinyl-L-homoserine (R01777, EC 2.3.1.46). Catalysed by homoserine O-acetyltransferase/O-succinyltransferase: metX (HPTL_1877).
Step 5: O-Succinyl-L-homoserine <=> L-Cystathionine. Reaction R03260. No gene is listed for this step.
Step 6: From the product of step 3: L-Homoserine <=> O-Phospho-L-homoserine. Reaction R01771 (HPTL_2061), as in step 4 of module M00018.
Step 7: O-Phospho-L-homoserine <=> L-Cystathionine. Reaction R13363. No gene is listed for this step.
Step 8: L-Cystathionine <=> L-Homocysteine. Reaction R01286. No gene is listed for this step.
Step 9: L-Homocysteine <=> L-Methionine. 5-Methyltetrahydrofolate + L-Homocysteine <=> Tetrahydrofolate + L-Methionine (R00946, EC 2.1.1.13). Catalysed by 5-methyltetrahydrofolate--homocysteine methyltransferase: metH (HPTL_1912).

## Phenylacetate degradation, phenylaxetate => acetyl-CoA/succinyl-CoA (module M00878, partly present)
Step 1: Phenylacetic acid <=> Phenylacetyl-CoA. ATP + Phenylacetic acid + CoA <=> AMP + Diphosphate + Phenylacetyl-CoA (R02539, EC 6.2.1.30). Catalysed by phenylacetate-CoA ligase: HPTL_0469.
Step 2: Phenylacetyl-CoA <=> 2-(1,2-Epoxy-1,2-dihydrophenyl)acetyl-CoA. Phenylacetyl-CoA + Oxygen + NADPH + H+ <=> 2-(1,2-Epoxy-1,2-dihydrophenyl)acetyl-CoA + H2O + NADP+ (R09838, EC 1.14.13.149). Catalysed by ring-1,2-phenylacetyl-CoA epoxidase subunit PaaA: HPTL_0468; ring-1,2-phenylacetyl-CoA epoxidase subunit PaaB: HPTL_0467; ring-1,2-phenylacetyl-CoA epoxidase subunit PaaC: HPTL_0466; ring-1,2-phenylacetyl-CoA epoxidase subunit PaaD: HPTL_0465; ring-1,2-phenylacetyl-CoA epoxidase subunit PaaE: HPTL_0464.
Step 3: 2-(1,2-Epoxy-1,2-dihydrophenyl)acetyl-CoA <=> 2-Oxepin-2(3H)-ylideneacetyl-CoA (R09837, EC 5.3.3.18). Catalysed by 2-(1,2-epoxy-1,2-dihydrophenyl)acetyl-CoA isomerase: HPTL_0472, HPTL_1001.
Step 4: 2-Oxepin-2(3H)-ylideneacetyl-CoA <=> 3-Oxo-5,6-dehydrosuberyl-CoA semialdehyde. Reaction R09836. No gene is listed for this step.
Step 5: 3-Oxo-5,6-dehydrosuberyl-CoA semialdehyde <=> 3-Oxo-5,6-dehydrosuberyl-CoA. Reaction R09820. No gene is listed for this step.
Step 6: 3-Oxo-5,6-dehydrosuberyl-CoA <=> 5-Carboxy-2-pentenoyl-CoA. 3-Oxo-5,6-dehydrosuberyl-CoA + CoA <=> 5-Carboxy-2-pentenoyl-CoA + Acetyl-CoA (R09839, EC 2.3.1.223). Catalysed by 2-(1,2-epoxy-1,2-dihydrophenyl)acetyl-CoA isomerase: HPTL_0472, HPTL_1001.
Step 7: 5-Carboxy-2-pentenoyl-CoA <=> (3S)-3-Hydroxyadipyl-CoA. 5-Carboxy-2-pentenoyl-CoA + H2O <=> (3S)-3-Hydroxyadipyl-CoA (R06942, EC 4.2.1.17). Catalysed by enoyl-CoA hydratase: HPTL_1333.
Step 8: (3S)-3-Hydroxyadipyl-CoA <=> 3-Oxoadipyl-CoA. (3S)-3-Hydroxyadipyl-CoA + NAD+ <=> 3-Oxoadipyl-CoA + NADH + H+ (R06941, EC 1.1.1.157). Catalysed by 3-hydroxybutyryl-CoA dehydrogenase: HPTL_0471.
Step 9: 3-Oxoadipyl-CoA <=> Succinyl-CoA. Succinyl-CoA + Acetyl-CoA <=> CoA + 3-Oxoadipyl-CoA (R00829, EC 2.3.1.16). Catalysed by acetyl-CoA acyltransferase: HPTL_0999.

## Cobalamin biosynthesis, aerobic, uroporphyrinogen III => precorrin 2 => cobyrinate a,c-diamide (module M00925, partly present)
Step 1: Uroporphyrinogen III <=> Precorrin 2. Reaction R03194 (hemX), as in step 1 of module M00924.
Step 2: Precorrin 2 <=> Precorrin 3A. S-Adenosyl-L-methionine + Precorrin 2 <=> S-Adenosyl-L-homocysteine + Precorrin 3A + H+ (R03948, EC 2.1.1.130). Catalysed by precorrin-2/cobalt-factor-2 C20-methyltransferase: HPTL_1954.
Step 3: Precorrin 3A <=> Precorrin 3B. Reaction R05217. No gene is listed for this step.
Step 4: Precorrin 3B <=> Precorrin 4. S-Adenosyl-L-methionine + Precorrin 3B <=> S-Adenosyl-L-homocysteine + Precorrin 4 (R05180, EC 2.1.1.131). Catalysed by precorrin-3B C17-methyltransferase / cobalt-factor III methyltransferase: cobJ.
Step 5: Precorrin 4 <=> Precorrin 5. S-Adenosyl-L-methionine + Precorrin 4 <=> S-Adenosyl-L-homocysteine + Precorrin 5 (R05181, EC 2.1.1.133). Catalysed by precorrin-4/cobalt-precorrin-4 C11-methyltransferase: HPTL_1949.
Step 6: Precorrin 5 <=> Precorrin 6X. Reaction R05219. No gene is listed for this step.
Step 7: Precorrin 6X <=> Precorrin 6Y. Reaction R05150. No gene is listed for this step.
Step 8: Precorrin 6Y <=> Precorrin 8X. 2 S-Adenosyl-L-methionine + Precorrin 6Y <=> 2 S-Adenosyl-L-homocysteine + Precorrin 8X + CO2 (R05149, EC 2.1.1.132). Catalysed by precorrin-6B C5,15-methyltransferase / cobalt-precorrin-6B C5,C15-methyltransferase: HPTL_1953.
Step 9: Precorrin 8X <=> Hydrogenobyrinate (R05177, EC 5.4.99.61). Catalysed by precorrin-8X/cobalt-precorrin-8 methylmutase: HPTL_1951.
Step 10: Hydrogenobyrinate <=> Hydrogenobyrinate a,c diamide. Hydrogenobyrinate + 2 L-Glutamine + 2 ATP + 2 H2O <=> Hydrogenobyrinate a,c diamide + 2 Orthophosphate + 2 L-Glutamate + 2 ADP (R05224, EC 6.3.5.9). Catalysed by cobyrinic acid a,c-diamide synthase: HPTL_1938.
Step 11: Hydrogenobyrinate a,c diamide <=> Cob(II)yrinate a,c diamide. Reaction R05227. No gene is listed for this step.

## Formaldehyde assimilation, serine pathway (module M00346, partly present)
Step 1: Glycine <=> L-Serine. 5,10-Methylenetetrahydrofolate + Glycine + H2O <=> Tetrahydrofolate + L-Serine (R00945, EC 2.1.2.1). Catalysed by glycine hydroxymethyltransferase: HPTL_1282.
Step 2: L-Serine <=> Hydroxypyruvate. Reaction R00588. No gene is listed for this step.
Step 3: Hydroxypyruvate <=> D-Glycerate. D-Glycerate + NAD+ <=> Hydroxypyruvate + NADH + H+ (R01388, EC 1.1.1.81). Catalysed by glyoxylate/hydroxypyruvate/2-ketogluconate reductase: HPTL_0848.
Step 4: D-Glycerate <=> 2-Phospho-D-glycerate. D-Glycerate + ATP <=> 2-Phospho-D-glycerate + ADP (R08572, EC 2.7.1.165). Catalysed by glycerate 2-kinase: HPTL_0065.
Step 5: 2-Phospho-D-glycerate <=> Phosphoenolpyruvate. Reaction R00658 (eno), as in step 9 of module M00001.
Step 6: Phosphoenolpyruvate <=> Oxaloacetate. Reaction R00345 (ppc), as in step 3 of module M00173.
Step 7: Oxaloacetate <=> (S)-Malate. Reaction R00342 (mdh), as in step 10 of module M00009.
Step 8: (S)-Malate <=> L-Malyl-CoA. Reaction R01256. No gene is listed for this step.
Step 9: L-Malyl-CoA <=> Glyoxylate. Reaction R00473. No gene is listed for this step.
Step 10: Glyoxylate <=> Glycine. Reaction R00588. No gene is listed for this step.

## Thiamine biosynthesis, prokaryotes, AIR (+ DXP/tyrosine) => TMP/TPP (module M00127, partly present)
Step 1: Sulfur-carrier protein <=> Adenylyl-[sulfur-carrier protein]. Reaction R07459. No gene is listed for this step.
Step 2: Adenylyl-[sulfur-carrier protein] <=> Thiocarboxy-[sulfur-carrier protein]. [Enzyme]-S-sulfanylcysteine + Adenylyl-[sulfur-carrier protein] + Reduced acceptor <=> AMP + Thiocarboxy-[sulfur-carrier protein] + [Enzyme]-cysteine + Acceptor (R07461, EC 2.8.1.4). Catalysed by tRNA uracil 4-sulfurtransferase: HPTL_2045.
Step 3: New starting compound: L-Tyrosine <=> Iminoglycine. Reaction R10246. No gene is listed for this step.
Step 4: 1-Deoxy-D-xylulose 5-phosphate + Iminoglycine + Thiocarboxy-[sulfur-carrier protein] <=> 2-[(2R,5Z)-2-Carboxy-4-methylthiazol-5(2H)-ylidene]ethyl phosphate. 1-Deoxy-D-xylulose 5-phosphate + Iminoglycine + Thiocarboxy-[sulfur-carrier protein] <=> 2-[(2R,5Z)-2-Carboxy-4-methylthiazol-5(2H)-ylidene]ethyl phosphate + Sulfur-carrier protein + 2 H2O (R10247, EC 2.8.1.10). Catalysed by thiazole synthase: thiG (HPTL_0121).
Step 5: 2-[(2R,5Z)-2-Carboxy-4-methylthiazol-5(2H)-ylidene]ethyl phosphate <=> 2-(2-Carboxy-4-methylthiazol-5-yl)ethyl phosphate. Reaction R09977. No gene is listed for this step.
Step 6: New starting compound: Aminoimidazole ribotide <=> 4-Amino-2-methyl-5-(phosphooxymethyl)pyrimidine. Aminoimidazole ribotide + S-Adenosyl-L-methionine <=> 4-Amino-2-methyl-5-(phosphooxymethyl)pyrimidine + 5'-Deoxyadenosine + L-Methionine + Formate + CO (R03472, EC 4.1.99.17). Catalysed by phosphomethylpyrimidine synthase: thiC (HPTL_1795).
Step 7: 4-Amino-2-methyl-5-(phosphooxymethyl)pyrimidine <=> 4-Amino-5-hydroxymethyl-2-methylpyrimidine diphosphate. ATP + 4-Amino-2-methyl-5-(phosphooxymethyl)pyrimidine <=> ADP + 4-Amino-5-hydroxymethyl-2-methylpyrimidine diphosphate (R04509, EC 2.7.4.7). Catalysed by hydroxymethylpyrimidine/phosphomethylpyrimidine kinase: HPTL_1928.
Step 8: 4-Amino-5-hydroxymethyl-2-methylpyrimidine diphosphate + 2-(2-Carboxy-4-methylthiazol-5-yl)ethyl phosphate <=> Thiamin monophosphate. 4-Amino-5-hydroxymethyl-2-methylpyrimidine diphosphate + 2-(2-Carboxy-4-methylthiazol-5-yl)ethyl phosphate <=> Thiamin monophosphate + Diphosphate + CO2 (R10712, EC 2.5.1.3). Catalysed by thiamine-phosphate pyrophosphorylase: HPTL_1803.
Step 9: Thiamin monophosphate <=> Thiamin diphosphate. ATP + Thiamin monophosphate <=> ADP + Thiamin diphosphate (R00617, EC 2.7.4.16). Catalysed by thiamine-monophosphate kinase: HPTL_1909.

## De novo pyrimidine biosynthesis, glutamine (+ PRPP) => UMP (module M00051, partly present)
Step 1: L-Glutamine <=> Carbamoyl phosphate. 2 ATP + L-Glutamine + HCO3- + H2O <=> 2 ADP + Orthophosphate + L-Glutamate + Carbamoyl phosphate (R00575, EC 6.3.5.5). Catalysed by carbamoyl-phosphate synthase large subunit: carB (HPTL_1190); carbamoyl-phosphate synthase small subunit: carA (HPTL_1191).
Step 2: Carbamoyl phosphate <=> N-Carbamoyl-L-aspartate. Carbamoyl phosphate + L-Aspartate <=> Orthophosphate + N-Carbamoyl-L-aspartate (R01397, EC 2.1.3.2). Catalysed by aspartate carbamoyltransferase catalytic subunit: pyrB (HPTL_1726).
Step 3: N-Carbamoyl-L-aspartate <=> (S)-Dihydroorotate. (S)-Dihydroorotate + H2O <=> N-Carbamoyl-L-aspartate (R01993, EC 3.5.2.3). Catalysed by dihydroorotase: HPTL_0760, pyrC (HPTL_1727).
Step 4: (S)-Dihydroorotate <=> Orotate. (S)-Dihydroorotate + Quinone <=> Orotate + Hydroquinone (R01868, EC 1.3.5.2). Catalysed by dihydroorotate dehydrogenase: HPTL_1635.
Step 5: Orotate + 5-Phospho-alpha-D-ribose 1-diphosphate <=> Orotidine 5'-phosphate. Orotidine 5'-phosphate + Diphosphate <=> Orotate + 5-Phospho-alpha-D-ribose 1-diphosphate (R01870, EC 2.4.2.10). Catalysed by orotate phosphoribosyltransferase: pyrE (HPTL_0167).
Step 6: Orotidine 5'-phosphate <=> UMP. Orotidine 5'-phosphate <=> UMP + CO2 (R00965, EC 4.1.1.23). Catalysed by orotidine-5'-phosphate decarboxylase: HPTL_1011.

## Leucine degradation, leucine => acetoacetate + acetyl-CoA (module M00036, partly present)
Step 1: L-Leucine <=> 4-Methyl-2-oxopentanoate. L-Leucine + 2-Oxoglutarate <=> 4-Methyl-2-oxopentanoate + L-Glutamate (R01090, EC 2.6.1.42). Catalysed by branched-chain amino acid aminotransferase: HPTL_1453.
Step 2: 4-Methyl-2-oxopentanoate + Enzyme N6-(lipoyl)lysine => [Dihydrolipoyllysine-residue (2-methylpropanoyl)transferase] S-(3-methylbutanoyl)dihydrolipoyllysine. Reaction R07601 then R07602. No gene is listed for this step.
Step 3: [Dihydrolipoyllysine-residue (2-methylpropanoyl)transferase] S-(3-methylbutanoyl)dihydrolipoyllysine <=> 3-Methylbutanoyl-CoA + Enzyme N6-(dihydrolipoyl)lysine. Reaction R04097. No gene is listed for this step.
Step 4: Enzyme N6-(dihydrolipoyl)lysine <=> Enzyme N6-(lipoyl)lysine. Reaction R07618 (HPTL_0586, HPTL_1129, HPTL_1370), as in step 6 of module M00009.
Step 5: From the product of step 3: 3-Methylbutanoyl-CoA <=> 3-Methylcrotonyl-CoA. 3-Methylbutanoyl-CoA + FAD <=> 3-Methylcrotonyl-CoA + FADH2 (R04095, EC 1.3.8.4). Catalysed by isovaleryl-CoA dehydrogenase: HPTL_0266.
Step 6: 3-Methylcrotonyl-CoA <=> 3-Methylglutaconyl-CoA. ATP + 3-Methylcrotonyl-CoA + HCO3- <=> ADP + Orthophosphate + 3-Methylglutaconyl-CoA (R04138, EC 6.4.1.4). Catalysed by 3-methylcrotonyl-CoA carboxylase alpha subunit: HPTL_0273; 3-methylcrotonyl-CoA carboxylase beta subunit: HPTL_0271.
Step 7: 3-Methylglutaconyl-CoA <=> (S)-3-Hydroxy-3-methylglutaryl-CoA. (S)-3-Hydroxy-3-methylglutaryl-CoA <=> 3-Methylglutaconyl-CoA + H2O (R02085, EC 4.2.1.18). Catalysed by methylglutaconyl-CoA hydratase: HPTL_0272.
Step 8: (S)-3-Hydroxy-3-methylglutaryl-CoA <=> Acetoacetate. (S)-3-Hydroxy-3-methylglutaryl-CoA <=> Acetyl-CoA + Acetoacetate (R01360, EC 4.1.3.4). Catalysed by hydroxymethylglutaryl-CoA lyase: HPTL_0274.

## Pyrimidine deoxyribonucleotide biosynthesis, UDP => dTTP (module M00938, partly present)
Step 1: UDP <=> dUDP. Reaction R02018 (HPTL_1508), as in step 7 of module M00053.
Step 2: dUDP <=> dUTP. Reaction R02331 (ndk), as in step 8 of module M00053.
Step 3: dUTP <=> dUMP. dUTP + H2O <=> dUMP + Diphosphate (R02100, EC 3.6.1.23). Catalysed by dUTP diphosphatase: HPTL_0803.
Step 4: dUMP <=> dTMP. dUMP + 5,10-Methylenetetrahydrofolate <=> Dihydrofolate + dTMP (R02101, EC 2.1.1.45). Catalysed by thymidylate synthase: HPTL_0910.
Step 5: dTMP <=> dTDP. ATP + dTMP <=> ADP + dTDP (R02094, EC 2.7.4.9). Catalysed by dTMP kinase: HPTL_1104.
Step 6: dTDP <=> dTTP. ATP + dTDP <=> ADP + dTTP (R02093, EC 2.7.4.6). Catalysed by nucleoside-diphosphate kinase: ndk.
